Cardiolipin Biosynthesis CL(18:1(9Z)/22:6(4Z,7Z,10Z,13Z,16Z,19Z)/18:1(9Z)/22:5(4Z,7Z,10Z,13Z,16Z)) (PW299446)

Organism: Mus musculus
Category: Metabolic
Propagated by homology from PW217998

Description:
Cardiolipin (CL) is an important component of the inner mitochondrial membrane where it constitutes about 20% of the total lipid composition. It is essential for the optimal function of numerous enzymes that are involved in mitochondrial energy metabolism (Wikipedia). Cardiolipin biosynthesis occurs mainly in the mitochondria, but there also exists an alternative synthesis route for CDP-diacylglycerol that takes place in the endoplasmic reticulum. This second route may supplement this pathway. All membrane-localized enzymes are coloured dark green in the image. First, dihydroxyacetone phosphate (or glycerone phosphate) from glycolysis is used by the cytosolic enzyme glycerol-3-phosphate dehydrogenase [NAD(+)] to synthesize sn-glycerol 3-phosphate. Second, the mitochondrial outer membrane enzyme glycerol-3-phosphate acyltransferase esterifies an acyl-group to the sn-1 position of sn-glycerol 3-phosphate to form 1-acyl-sn-glycerol 3-phosphate (lysophosphatidic acid or LPA). Third, the enzyme 1-acyl-sn-glycerol-3-phosphate acyltransferase converts LPA into phosphatidic acid (PA or 1,2-diacyl-sn-glycerol 3-phosphate) by esterifying an acyl-group to the sn-2 position of the glycerol backbone. PA is then transferred to the inner mitochondrial membrane to continue cardiolipin synthesis. Fourth, magnesium-dependent phosphatidate cytidylyltransferase catalyzes the conversion of PA into CDP-diacylglycerol. Fifth, CDP-diacylglycerol--glycerol-3-phosphate 3-phosphatidyltransferase synthesizes phosphatidylglycerophosphate (PGP). Sixth, phosphatidylglycerophosphatase and protein-tyrosine phosphatase dephosphorylates PGP to form phosphatidylglycerol (PG). Last, cardiolipin synthase catalyzes the synthesis of cardiolipin by transferring a phosphatidyl group from a second CDP-diacylglycerol to PG. It requires a divalent metal cation cofactor.

Reactions among these elements:
1. Dihydroxyacetone phosphate + NADH => Glycerol 3-phosphate + NAD; catalyst: Glycerol-3-phosphate dehydrogenase [NAD(+)], cytoplasmic (Gpd1)
2. Oleoyl-CoA + Glycerol 3-phosphate => Coenzyme A + LysoPA(18:1(9Z)/0:0); catalyst: Glycerol-3-phosphate acyltransferase (Gpam), glycerol-3-phosphate acyltransferase
3. LysoPA(18:1(9Z)/0:0) + Docosahexaenoyl-CoA => PA(18:1(9Z)/22:6(4Z,7Z,10Z,13Z,16Z,19Z)) + Coenzyme A; catalyst: 1-Acyl-sn-glycerol-3-phosphate acyltransferase epsilon (Agpat5)
4. Cytidine triphosphate + PA(18:1(9Z)/22:6(4Z,7Z,10Z,13Z,16Z,19Z)) => Pyrophosphate + CDP-DG(18:1(9Z)/22:6(4Z,7Z,10Z,13Z,16Z,19Z)); catalyst: Phosphatidate cytidylyltransferase 2 (Cds2)
5. CDP-DG(18:1(9Z)/22:6(4Z,7Z,10Z,13Z,16Z,19Z)) + Glycerol 3-phosphate => PGP(18:1(9Z)/22:6(4Z,7Z,10Z,13Z,16Z,19Z)) + Cytidine monophosphate; catalyst: CDP-diacylglycerol--glycerol-3-phosphate 3-phosphatidyltransferase, mitochondrial (Pgs1)

Proteins:
Glycerol-3-phosphate dehydrogenase [NAD(+)], cytoplasmic (Gpd1, P13707); Glycerol-3-phosphate dehydrogenase [NAD(+)], cytoplasmic (Gpd1, Q5DTS5); 1-Acyl-sn-glycerol-3-phosphate acyltransferase epsilon (Agpat5, Q9D1E8); 1-acyl-sn-glycerol-3-phosphate acyltransferase epsilon (Agpat5, Q8CGN6); Phosphatidate cytidylyltransferase 2 (Cds2, Q99L43); Phosphatidate cytidylyltransferase 2 (Cds2, Q6NSU1); CDP-diacylglycerol--glycerol-3-phosphate 3-phosphatidyltransferase, mitochondrial (Pgs1, Q8BHF7); CDP-diacylglycerol--glycerol-3-phosphate 3-phosphatidyltransferase, mitochondrial (Pgs1, Q8R4R7); Phosphatidylglycerophosphatase and protein-tyrosine phosphatase 1 (Ptpmt1, Q66GT5); Phosphatidylglycerophosphatase and protein-tyrosine phosphatase 1 (Ptpmt1, Q9D622); Glycerol-3-phosphate acyltransferase; Cardiolipin synthase

Genes in the diagram:
Gpam, Crls1

Metabolites:
CDP-DG(18:1(9Z)/22:5(4Z,7Z,10Z,13Z,16Z)); CDP-DG(18:1(9Z)/22:6(4Z,7Z,10Z,13Z,16Z,19Z)); Coenzyme A; Cytidine monophosphate; Cytidine triphosphate; Dihydroxyacetone phosphate; Docosahexaenoyl-CoA; Glycerol 3-phosphate; Hydrogen Ion; LysoPA(18:1(9Z)/0:0); NAD; NADH; Oleoyl-CoA; PA(18:1(9Z)/22:6(4Z,7Z,10Z,13Z,16Z,19Z)); PG(16:0/16:0); PGP(18:1(9Z)/22:6(4Z,7Z,10Z,13Z,16Z,19Z)); Phosphate; Pyrophosphate; Water